LF_bin_3_pep (JianfengLiu1/Biohydrogen_GEMs_iMeta): Lipids
Organism: an organism or community that the file does not name
12 reactions and 9 genes.
The model file names no subsystems; reactions are grouped by the subsystem or pathway that their identifiers have in BiGG, VMH, KEGG or MetaCyc, so a group may be only a fragment of its pathway.

- Acetyl-CoA + Decanoyl CoA <-> 3-Oxododecanoyl-CoA + Coenzyme A in the cytosol. Acetyl CoA C acyltransferase  decanoyl CoA (EC 2.3.1.16), encoded by LF_bin_3_GM001781.
- Acetyl-CoA + Dodecanoyl CoA n C120CoA <-> 3-Oxotetradecanoyl-CoA + Coenzyme A in the cytosol. Acetyl CoA C acyltransferase  dodecanoyl CoA, encoded by LF_bin_3_GM001781.
- 2 2-Methylbutanoyl-CoA + O2 -> 2 Trans-2-Methylbut-2-enoyl-CoA + 2 H2O in the cytosol. Acyl CoA dehydrogenase  2 methylbutnoyl CoA (EC 1.3.99.2), encoded by LF_bin_3_GM000290.
- Decanoyl CoA + Nicotinamide adenine dinucleotide <-> Trans-Dec-2-enoyl-CoA + H+ + Nicotinamide adenine dinucleotide - reduced in the cytosol. Acyl CoA dehydrogenase  decanoyl CoA (EC 1.3.99.3), encoded by LF_bin_3_GM001632.
- Dodecanoyl CoA n C120CoA + Nicotinamide adenine dinucleotide <-> H+ + Nicotinamide adenine dinucleotide - reduced + Trans Dodec 2 enoyl CoA in the cytosol. Acyl CoA dehydrogenase  dodecanoyl CoA, encoded by LF_bin_3_GM001632.
- (S)-3-Hydroxydodecanoyl-CoA <-> H2O + Trans Dodec 2 enoyl CoA in the cytosol. 3 hydroxyacyl CoA dehydratase  3 hydroxydodecanoyl CoA (EC 4.2.1.17, 4.2.1.74), encoded by LF_bin_3_GM001292.
- Nicotinamide adenine dinucleotide + Palmitoyl-CoA (n-C16:0CoA) <-> H+ + Trans-Hexadec-2-enoyl-CoA + Nicotinamide adenine dinucleotide - reduced in the cytosol. Acyl-CoA dehydrogenase (hexadecanoyl-CoA), encoded by LF_bin_3_GM001632.
- 2-Methylprop-2-enoyl-CoA + H2O + H+ <-> S 3 Hydroxyisobutyryl CoA C25H38N7O18P3S in the cytosol. Enoyl CoA hydratase  bacterial (EC 4.2.1.17), encoded by LF_bin_3_GM001292.
- Acetoacetyl-CoA + H+ + Nicotinamide adenine dinucleotide - reduced <-> S 3 Hydroxybutyryl CoA + Nicotinamide adenine dinucleotide in the cytosol. 3 hydroxyacyl CoA dehydrogenase  acetoacetyl CoA (EC 1.1.1.35), encoded by LF_bin_3_GM001293 or LF_bin_3_GM001782.
- S 3 Hydroxybutyryl CoA <-> Crotonoyl-CoA + H2O in the cytosol. 3 hydroxyacyl CoA dehydratase  3 hydroxybutanoyl CoA (EC 4.2.1.150, 4.2.1.17, 4.2.1.55), encoded by LF_bin_3_GM001292.
- 3-Hydroxy-2-methylpropanoate + Nicotinamide adenine dinucleotide -> H+ + S Methylmalonate semialdehyde + Nicotinamide adenine dinucleotide - reduced in the cytosol. 3 hydroxyacyl CoA dehydrogenase, encoded by LF_bin_3_GM001782.
- Acetyl-CoA + 17 H+ + 6 Malonyl CoA + 12 Nicotinamide adenine dinucleotide phosphate - reduced -> 6 CO2 + 7 Coenzyme A + 5 H2O + 12 Nicotinamide adenine dinucleotide phosphate + Tetradecanoate (n-C14:0) in the cytosol. B-ketoacyl synthetase (n-C14:0) (EC 2.3.1.41), encoded by (LF_bin_3_GM000350 and LF_bin_3_GM000351) or (LF_bin_3_GM000347 and LF_bin_3_GM000350 and LF_bin_3_GM000351).

Genes: LF_bin_3_GM001781, LF_bin_3_GM000290, LF_bin_3_GM001632, LF_bin_3_GM001292, LF_bin_3_GM001293, LF_bin_3_GM001782, LF_bin_3_GM000350, LF_bin_3_GM000351, LF_bin_3_GM000347